Reactions with no subsystem in Aerococcus christensenii
Subsystem of 87541.3 (emmamglass/bacterialvaginosis_interactions), a genome-scale metabolic model of Aerococcus christensenii. It holds 102 reactions and 59 genes.
Gene identifiers with a prefix, such as acg:AWM71_01290, appear to be sequence matches in KEGG and can belong to other species.

reaction | equation | compartment | EC | gene rule | PMID
CTP:tRNA cytidylyltransferase | tRNA with a 3' cytidine + CTP <=> tRNA with a 3' CC + PPi + H+ | cytosol | 2.7.7.72 | acg:AWM71_01290 or dae:Dtox_0608 or jpo:G7058_11125 | -
ATP:tRNA adenylyltransferase | tRNA with a 3' CC + ATP <=> tRNA with a 3' CCA end + PPi + H+ | cytosol | 2.7.7.72 | acg:AWM71_01290 or dae:Dtox_0608 or jpo:G7058_11125 | -
Pled | 2 GTP <=> cdiGMP + 2 PPi + 2 H+ | cytosol | 2.7.7.65 | nap:C3L23_05350 or salq:SYNTR_2283 or acp:A2cp1_1566 or kst:KSMBR1_1896 or des:DSOUD_1479 | -
ATP:N-acetyl-D-glucosamine 1-phosphotransferase | N-Acetyl-beta-D-glucosamine + ATP <=> 2-acetamido-2-deoxy-1-O-phosphonato-alpha-D-glucopyranose + ADP + H+ | cytosol | 2.7.1.162 | metg:HT051_00430 or mro:MROS_1678 | -
N-Acetylmuramoyl-Ala amidohydrolase | N-Acetylmuramoyl-Ala + H2O <=> N-Acetyl-D-muramoate + L-Alanine | cytosol | 3.5.1.28 | thl:TEH_17920 or cdj:BFC22_03470 or carn:FPV25_08895 or ssr:SALIVB_1124 or marr:BKP56_11540 or stc:str2006 or pshi:SAMEA2665130_2741 or acg:AWM71_00040 or css:Cst_c01750 or roc:HF520_02550 | -
aminopeptidase (ala-gln) | L-ala-L-gln + H2O <=> L-Alanine + L-Glutamine | cytosol | - | - | -
Ornithine Ketoacid Aminotransferase | Pyruvate + Ornithine <=> L-Alanine + L-Glutamate5-semialdehyde | cytosol | 2.6.1.13 | - | -
aminopeptidase (met-ala) | L-met-L-ala + H2O <=> L-Alanine + L-Methionine | cytosol | - | - | -
aminopeptidase (ala-his) | L-ala-L-his + H2O <=> L-Histidine + L-Alanine | cytosol | - | - | -
aminopeptidase (ala-leu) | L-ala-L-leu + H2O <=> L-Alanine + L-Leucine | cytosol | - | - | -
Protein biosynthesis | 0.05 L-Tryptophan + 0.5 L-Alanine + 0.25 L-Arginine + 0.5 L-Asparagine + 0.5 L-Aspartate + 0.05 L-Cysteine + 0.25 L-Glutamine + 0.5 L-Glutamate + 0.5 Glycine + 0.05 L-Histidine + 0.5 L-Isoleucine + 0.5 L-Leucine + 0.5 L-Lysine + 0.25 L-Methionine + 0.5 L-Phenylalanine + 0.25 L-Proline + 0.5 L-Serine + 0.5 L-Threonine + 0.25 L-Tyrosine + 0.5 L-Valine + H2O + 20 ATP => Protein biosynthesis + 20 ADP + 20 Phosphate | cytosol | - | - | -
Biomass Reaction | 0.4 Protein biosynthesis + 0.15 RNA transcription + 0.05 DNA replication + 0.05 Lipid + 0.2 Cell Wall polymer + 0.2 Cofactor Pool + 20 H2O + 20 ATP => Biomass + 20 ADP + 20 Phosphate | cytosol | - | - | -
Selenocysteine reductase | Pyridoxine phosphate + Selenocysteine <=> Pyridoxal phosphate + L-Alanine + H+ + Selenide | cytosol | - | - | -
Hydrogen selenide:NADP+ oxidoreductase | 3 H2O + 3 NADPH + Selenide <=> 3 NADP + 10 H+ + Selenite | cytosol | 1.8.1.2 | - | -
aminopeptidase (gly-gln) | gly-L-gln + H2O <=> Glycine + L-Glutamine | cytosol | - | - | -
aminopeptidase (gly-asn) | gly-L-asn + H2O <=> Glycine + L-Asparagine | cytosol | - | - | -
L Glutamate Ferredoxin Oxidoreductase Transaminating | 10 2-Oxoglutarate + 10 L-Glutamine + 20 H+ + 7 Reducedferredoxin <=> 20 L-Glutamate + 7 Oxidizedferredoxin | cytosol | - | - | -
Monocarboxylic acid amide amidohydrolase | Monocarboxylic acid amide + H2O <=> NH3 + Carboxylic acid | cytosol | 3.5.1.4 | lagg:B0E33_10030 or acg:AWM71_02425 or acg:AWM71_02430 | -
Atp:L-Selenomethione S-Adenosyltransferase | H2O + ATP + Selenomethionine <=> Se-Adenosylselenomethionine + Phosphate + PPi + H+ | cytosol | 2.5.1.6 | acg:AWM71_01860 | -
O3-Acetyl-L-serine acetate-lyase (adding hydrogen sulfide) | H2S2O3 + O-Acetyl-L-serine + trdrd <=> Sulfite + Acetate + H+ + L-Cysteine + trdox | cytosol | 2.5.1.47, 2.5.1.49 | acg:AWM71_03140 | -
Citrate Oxaloacetate-Lyase (Forming Acetate From The Pro-S Carboxymethyl Group Of Citrate) | Citrate <=> Acetate + Oxaloacetate | cytosol | 4.1.3.6 | - | -
Hydrogen Sulfide Nadp Oxidoreductase | 3 H2O + NADP + H2S <=> NADPH + 5 H+ + Sulfite | cytosol | - | kko:Kkor_0726 | -
NADPH:CoA-glutathione oxidoreductase | 2 L-Cysteine + NADP <=> L-Cystine + NADPH + H+ | cytosol | 1.8.1.10 | - | -
4-(phosphonooxy)threonine:NAD oxidoreductase | NAD + 4-(Phosphonooxy)-threonine => NADH + CO2 + 3-Amino-2-oxopropyl phosphate | cytosol | 1.1.1.262 | rhj:HZY79_12550 | -
Reduced-Riboflavin:Nad+ Oxidoreductase | NADH + 2 H+ + Riboflavin <=> Reduced riboflavin + NAD | cytosol | 1.5.1.30, 1.5.1.41 | ljo:LJ_0548 | -
Fadh2:Nad+ Oxidoreductase | NADH + FAD + H+ <=> FADH2 + NAD | cytosol | 1.5.1.37 | ljo:LJ_0548 | -
ATP:adenylylsulfate 3'-phosphotransferase | Adenylylselenate + ATP <=> 3'-Phosphoadenylylselenate + ADP + H+ | cytosol | 2.7.1.25 | rpd:RPD_1153 or fer:FNB15_04195 or pmob:HG718_01310 or nmv:NITMOv2_0338 or gak:X907_0578 or bsym:CIT39_26695 | -
dTDPglucose 4-epimerase | dTDPglucose <=> dTDP-galactose | cytosol | 5.1.3.2 | acg:AWM71_04750 | -
Dihydrolipoyllysine-Residue (2-Methylpropanoyl)Transferase, Isovaleryl-Coa Forming | S-(3-Methylbutanoyl)-dihydrolipoamide + CoA <=> Isovaleryl-CoA + Dihydrolipoamide | cytosol | 2.3.1.168 | acg:AWM71_06360 | -
Dihydrolipoamide Dehydrogenase | Dihydrolipoamide + NAD <=> Lipoamide + NADH + H+ | cytosol | 1.8.1.4 | acg:AWM71_06345 or acg:AWM71_01755 | -
3-Methyl-2-Oxobutanoate:Lipoamide Oxidoreductase(Decarboxylating And Acceptor-2-Methylpropanoylating) | 3-Methyl-2-oxobutanoate + H+ + Lipoamide => S-(2-Methylpropionyl)-dihydrolipoamide + CO2 | cytosol | 1.2.4.4 | acg:AWM71_06350 or acg:AWM71_06355 | -
2-oxoisovalerate dehydrogenase, putative / 3-methyl-2-oxobutanoate dehydrogenase, putative / branched-chain alpha-keto acid dehydrogenase E1 alpha subunit, putative | 2-Oxo-3-methylvalerate + H+ + Lipoamide <=> S-(2-Methylbutanoyl)-dihydrolipoamide + CO2 | cytosol | 1.2.4.4 | acg:AWM71_06350 or acg:AWM71_06355 | -
Dihydrolipoyllysine-Residue (2-Methylpropanoyl)Transferase, 2-Methylbutanoyl-Coa Forming | CoA + S-(2-Methylbutanoyl)-dihydrolipoamide <=> 2-Methylbutyryl-CoA + Dihydrolipoamide | cytosol | 2.3.1.168 | acg:AWM71_06360 | -
PYRUVATEDECARB-RXN | Pyruvate + H+ + Lipoamide => S-Acetyldihydrolipoamide + CO2 | cytosol | 1.2.4.1 | acg:AWM71_01765 or acg:AWM71_01770 | -
Acetaldehyde oxime hydro-lyase | Aldoxime <=> R-CN + H2O | cytosol | 4.99.1.5 | noh:G5V57_16060 | -
[enzyme]-S-sulfanylcysteine:tRNA-uridine sulfurtransferase(ATP-hydrolysing) | tRNA uridine + C15812 + ATP <=> tRNA containing s2U + C15811 + PPi + AMP | cytosol | 2.8.1.4 | acg:AWM71_06895 | -
UDP-glucose:ditrans,octacis-undecaprenyl-phosphate glucose phosphotransferase | (2Z,6Z,10Z,14Z,18Z,22Z,26Z,30Z,34E,38E)-3,7,11,15,19,23,27,31,35,39,43-undecamethyltetratetraconta-2,6,10,14,18,22,26,30,34,38,42-undecaen-1-yl phosphate + UDP-glucose <=> alpha-D-Glucopyranosyl-diphospho-ditrans,octacis-undecaprenol + UMP | cytosol | 2.7.8.31 | pbor:BSF38_00473 | -
tRNA-guanine:queuine tRNA-ribosyltransferase | Base Q + tRNA guanine <=> tRNA queuine + Guanine | cytosol | 2.4.2.29 | acg:AWM71_05060 or psf:PSE_3210 | -
Acylphosphatase | H2O + 1,3-Bisphospho-D-glycerate => Phosphate + H+ + 3-Phosphoglycerate | cytosol | 3.6.1.7 | acg:AWM71_05530 | -
precorrin-6Y C5,15-methyltransferase (decarboxylating) | Cobalt-precorrin 6B + 2 S-Adenosyl-L-methionine <=> Cobalt-precorrin 8 + CO2 + 2 S-Adenosyl-homocysteine + H+ | cytosol | 2.1.1.132 | cbv:U729_256 | -
Cyanoglycoside glucohydrolase | Cyanoglycoside + H2O <=> Cyanohydrin + D-Glucose | cytosol | 3.2.1.21 | noa:BKM31_32915 | -
R05617_c | 14 Farnesylfarnesylgeraniol + 37 1-4-Dihydroxy-2-naphthoate <=> 27 CO2 + 14 PPi + 135 H+ + 47 2dmmq7 | cytosol | - | acg:AWM71_02675 | -
Methanol Hydrogen Peroxide Oxidoreductase | Methanol + H2O2 => Formaldehyde + 2 H2O | cytosol | 1.11.1.21, 1.11.1.6, 1.11.1.7 | rsa:RSal33209_0845 | -
Biotin synthase | Dethiobiotin + H2O + ATP + 2 NAD + H2S => BIOT + 2 NADH + PPi + AMP + 3 H+ | cytosol | - | - | -
Cofactor Pool | 0.005 BIOT + 0.005 PAN + 0.005 Pyridoxol + 0.005 Folate + 0.005 Nicotinamide + 0.005 ABEE + 0.005 Riboflavin + 0.005 Thiamin + 0.005 Co2+ + 0.005 Mn2+ + 0.005 Mg + 0.005 Na+ + 0.005 Ca2+ + 0.005 Fe2+ + 0.005 K+ + 0.005 Cl- + 0.005 Acetyl-CoA + 0.0005 CoA + 0.0005 FAD + 0.005 NAD + 0.005 NADH + 0.005 NADP + 0.005 NADPH + 0.005 ATP + 0.005 ADP + 0.5 Phosphate + 0.005 PPi + 0.005 GTP + 0.005 GDP => Cofactor Pool | cytosol | - | - | -
Udp-N-Acetylmuramoyl-L-Alanyl-Gamma-D-Glutamyl-L-Lysyl-D-Alanyl-D-Alanine Carboxypeptidase | H2O + UDP-N-acetylmuramoyl-L-alanyl-D-glutamyl-L-lysyl-D-alanyl-D-alanine <=> UDP-N-acetylmuramoyl-L-alanyl-D-glutamyl-L-lysyl-D-alanine + D-Alanine | cytosol | 3.4.17.8 | - | -
UDP-N-acetylmuramoyl-L-alanyl-D-gamma-glutamyl-meso-2,6-diaminopimelate-D-alanine L,D-carboxypeptidase | UDP-N-acetylmuramoyl-L-alanyl-D-gamma-glutamyl-meso-2,6-diaminopimelate-D-alanine + H2O <=> D-Alanine + UDP-N-acetylmuramoyl-L-alanyl-D-gamma-glutamyl-meso-2-6-diaminopimelate | cytosol | - | - | -
UDP-N-acetylmuramoyl-L-alanyl-gamma-D-glutamyl-L-lysyl-D-alanyl-D-alanine carboxypeptidase | H2O + UDPMurAc(oyl-L-Ala-D-gamma-Glu-L-Lys-D-Ala-D-Ala) <=> D-Alanine + UDP-N-acetylmuramoyl-L-alanyl-D-glutamyl-L-lysyl-D-alanine | cytosol | - | - | -
Teichoic acid biosynthesis | N-Acetyl-beta-D-mannosaminyl-1,4-N-acetyl-D- glucosaminyldiphosphoundecaprenol + CDPglycerol => Teichoic acid + CMP | cytosol | - | - | -
Gram positive cell wall biosynthesis | 1.5 generic peptidoglycan (mass) + 0.05 Teichoic acid => Cell Wall polymer | cytosol | - | - | -
CDP-Diacylglycerol pyrophostatase (n-C16:0) | CDP-1,2-dihexadecanoylglycerol + H2O <=> 1,2-dihexadecanoyl-sn-glycerol 3-phosphate + CMP + H+ | cytosol | 3.6.1.26 | - | -
diacylglycerol kinase (n-C16:0) | 1,2-Diacyl-sn-glycerol dihexadecanoyl + ATP <=> ADP + 1,2-dihexadecanoyl-sn-glycerol 3-phosphate | cytosol | 2.7.1.107 | - | -
palmitoyl-1-acylglycerol-3-phosphate O-acyltransferase | Palmitoyl-CoA + 1-hexadecanoyl-sn-glycerol 3-phosphate <=> CoA + 1,2-dihexadecanoyl-sn-glycerol 3-phosphate | cytosol | 2.3.1.51 | - | -
Decaprenyl diphosphate synthase | 7 Isopentenyldiphosphate + Farnesyldiphosphate <=> (E,E,E,E,E,E,E,Z,Z) Decaprenyl diphosphate + 7 PPi + 7 H+ | cytosol | - | - | -
undecaprenyl-diphosphate synthase | (E,E,E,E,E,E,E,Z,Z) Decaprenyl diphosphate + Isopentenyldiphosphate <=> PPi + H+ + Bactoprenyl diphosphate | cytosol | - | - | -
NAD kinase (dTTP) | TTP + NAD <=> NADP + H+ + dTDP | cytosol | 2.7.1.23 | - | -
Phosphatidylglycerol synthase (n-C16:0) | Glycerol-3-phosphate + CDP-1,2-dihexadecanoylglycerol <=> Phosphatidylglycerophosphate dihexadecanoyl + CMP | cytosol | 2.7.8.5 | - | -
Lipid composition | 0.005 Phosphatidylglycerophosphate ditetradecanoyl + 0.005 Phosphatidylglycerol dioctadecanoyl + 0.005 Diglucosyl-1,2 dimyristoylglycerol + 0.005 Monoglucosyl-1,2 dimyristoylglycerol + 0.005 Phosphatidylglycerophosphate dihexadecanoyl + 0.005 Diglucosyl-1,2 dipalmitoylglycerol + 0.005 Monoglucosyl-1,2 dipalmitoylglycerol => Lipid | cytosol | - | - | -
Glycerol-3-Phosphate: Acyl-Coa Acyltransferase (16:0) | Palmitoyl-CoA + H+ + Glycerol-3-phosphate <=> 1-hexadecanoyl-sn-glycerol 3-phosphate + CoA | cytosol | 2.3.1.15 | - | -
UDP-N-acetylmuramate:L-alanyl-gamma-D-glutamyl-meso-diaminopimelate-D-alanine ligase | ATP + UDP-MurNAc + L-alanine-D-glutamate-meso-2,6-diaminoheptanedioate-D-alanine <=> ADP + Phosphate + H+ + UDP-N-acetylmuramoyl-L-alanyl-D-gamma-glutamyl-meso-2,6-diaminopimelate-D-alanine | cytosol | - | - | -
5',5'''-P-1,P-4-tetraphosphate phosphorylase | ADP + GTP + H+ <=> H2O + Phosphate + AppppA | cytosol | - | - | -
NAD kinase (dCTP) | dCTP + NAD <=> NADP + H+ + dCDP | cytosol | 2.7.1.23 | - | -
Aldehyde Dehydrogenase [Nad(P)+] | NADPH + octanoate => alpha-Tolualdehyde + H2O + NADP + 6 H+ | cytosol | 1.2.1.5 | - | -
(E)-Octaprenyl-Diphosphate:Isopentenyl-Diphosphate Octaprenyltranstransferase | Isopentenyldiphosphate + Farnesylfarnesylgeraniol => Solanesyl diphosphate + PPi + H+ | cytosol | 2.5.1.-, 2.5.1.84, 2.5.1.85 | - | -
OPPSYN-RXN | Solanesyl diphosphate + Isopentenyldiphosphate => (2E,6E,10E,14E,18E,22E,26E,30E,34E)-3,7,11,15,19,23,27,31,35,39-decamethyltetraconta-2,6,10,14,18,22,26,30,34,38-decaen-1-yl diphosphate + PPi + H+ | cytosol | 2.5.1.- | - | -
undecaprenyl-diphosphate synthase | Isopentenyldiphosphate + (2E,6E,10E,14E,18E,22E,26E,30E,34E)-3,7,11,15,19,23,27,31,35,39-decamethyltetraconta-2,6,10,14,18,22,26,30,34,38-decaen-1-yl diphosphate => PPi + H+ + Bactoprenyl diphosphate | cytosol | - | - | -
DNA replication | dATP + 0.5 dCTP + TTP + 0.5 dGTP + 4 ATP + H2O => DNA replication + 4 ADP + 4 Phosphate + PPi | cytosol | - | - | -
RXN-10033 | NH3 + H+ + 5-Dehydroquinate => ABEE + 4 H2O | cytosol | - | - | -
R08125 | Fructoselysine 6-phosphate + H2O <=> L-Lysine + 6-O-phosphonato-alpha-D-glucopyranose | cytosol | 3.5.-.- | - | -
Glucose 6-Phosphate Dehydrogenase (G6P-A) | NADP + 6-O-phosphonato-alpha-D-glucopyranose <=> NADPH + H+ + 6-phospho-D-glucono-1-5-lactone | cytosol | 1.1.1.49 | acg:AWM71_05090 | -
AcylCarrierProteinSynthase | H2O + CoA => Adenosine 3-5-bisphosphate + 2 H+ + Phosphopantetheine | cytosol | - | - | -
3'(2'),5'-BISPHOSPHATE-NUCLEOTIDASE-RXN | Adenosine 3-5-bisphosphate + H2O => Phosphate + AMP | cytosol | 3.1.3.7 | acaa:ACAN_0387 or dat:HRM2_10850 or acg:AWM71_05085 or lpg:BB562_10410 | -
Protoporphyrinogen oxidase | 3 O2 + 6 H+ + ProtoporphyrinogenIX <=> Protoporphyrin + 6 H2O | cytosol | 1.3.3.4 | - | -
protoporphyrinogen oxidase anaerobic | ProtoporphyrinogenIX <=> 6 H+ + Protoporphyrin | cytosol | - | - | -
Pyridoxal 5'-Phosphate Synthase (Glutamine Hydrolyzing) | NH3 + ribose-5-phosphate + Glyceraldehyde3-phosphate => 4 H2O + Phosphate + Pyridoxal phosphate + H+ | cytosol | 4.3.3.6 | - | -
diacylglycerol kinase (n-C14:0) | 1,2-Diacyl-sn-glycerol ditetradecanoyl + ATP <=> ADP + 1,2-ditetradecanoyl-sn-glycerol 3-phosphate | cytosol | 2.7.1.107 | - | -
CDP-diacylglycerol synthetase (n-C14:0) | 1,2-ditetradecanoyl-sn-glycerol 3-phosphate + CTP <=> CDP-1,2-ditetradecanoylglycerol + PPi + H+ | cytosol | 2.7.7.41 | - | -
Phosphatidylglycerol synthase (n-C14:0) | Glycerol-3-phosphate + CDP-1,2-ditetradecanoylglycerol <=> CMP + Phosphatidylglycerophosphate ditetradecanoyl | cytosol | 2.7.8.5 | - | -
myristoyl-1-acylglycerol-3-phosphate O-acyltransferase | Myristoyl-CoA + 1-tetradecanoyl-sn-glycerol 3-phosphate + H+ <=> CoA + 1,2-ditetradecanoyl-sn-glycerol 3-phosphate | cytosol | 2.3.1.51 | - | -
L-aspartate oxidase | FAD + L-Aspartate + Glycerone-phosphate => 2 H2O + Phosphate + H+ + FADH2 + Quinolinate | cytosol | - | - | -
Nicotinate Nucleotide Pyrophosphate Phosphoribosyltransferase Carboxylating | 3 Quinolinate + H+ + 5 PRPP => 13 CO + 6 PPi + 3 Nicotinate ribonucleotide | cytosol | - | acg:AWM71_07780 or acg:AWM71_00530 | -
fatty-acid--CoA ligase (n-C24:0), peroxisomal | tetracosanoate + ATP + CoA => Lignoceroyl-CoA + PPi + AMP + H+ | cytosol | - | - | -
fatty acid oxidation (tetradecansoyl-CoA), peroxisomal | 3 H2O + 3 NAD + 3 O2 + 3 CoA + Lignoceroyl-CoA <=> 3 NADH + 3 Acetyl-CoA + 3 H2O2 + 3 H+ + strcoa | cytosol | - | - | -
Fatty acid oxidation (octadecenoate) | 8 H2O + ATP + 8 NAD + 9 CoA + 7 FAD + octadecenoate <=> 8 NADH + PPi + AMP + 9 Acetyl-CoA + 9 H+ + 7 FADH2 | cytosol | - | - | -
Fatty acid oxidation (double bond on odd num. carbon), peroxisomal | Tetradecenoyl-CoA + 6 H2O + 6 NAD + 5 O2 + 6 CoA <=> 6 NADH + 7 Acetyl-CoA + 5 H2O2 + 7 H+ | cytosol | - | - | -
stearoyl-1-acylglycerol-3-phosphate O-acyltransferase | strcoa + 1-octadecanoyl-sn-glycerol 3-phosphate + H+ <=> 1,2-dioctadecanoyl-sn-glycerol 3-phosphate + CoA | cytosol | 2.3.1.51 | - | -
cardiolipin hydrolase (periplasm, n-C18:0) | cardiolipin tetraoctadecanoyl + H2O <=> 1,2-dioctadecanoyl-sn-glycerol 3-phosphate + Phosphatidylglycerol dioctadecanoyl | cytosol | - | - | -
cardiolipin synthase (periplasmic, n-C18:0) | 2 Phosphatidylglycerol dioctadecanoyl <=> cardiolipin tetraoctadecanoyl + Glycerol | cytosol | - | - | -
stearoyl-CoA desaturase (n-C18:0CoA -> n-C18:1CoA) | NADPH + O2 + 2 H+ + strcoa <=> 2 H2O + NADP + Octadecenoyl-CoA | cytosol | - | - | -
fatty-acid-CoA thioesterase (octadecenoate) | Octadecenoyl-CoA + H2O <=> octadecenoate + CoA + 2 H+ | cytosol | - | - | -
aminopeptidase (pro-gly) | L-Prolinylglycine + H2O => Glycine + 2 H+ + L-Proline | cytosol | 3.4.11.2 | - | -
RNA transcription | 0.5 CTP + 0.5 UTP + 2 ATP + 0.5 GTP + H2O => RNA transcription + 2 ADP + 2 Phosphate + PPi | cytosol | - | - | -
Myristicoyl-CoA desaturase (n-C14:0CoA -> n-C14:1CoA) | NADPH + O2 + 2 H+ + Myristoyl-CoA <=> 2 H2O + NADP + Tetradecenoyl-CoA | cytosol | - | - | -
Peptidoglycan synthesis | Undecaprenyl-diphospho-N-acetylmuramoyl-(N-acetylglucosamine)-L-alanyl-gamma-D-glutamyl-L-lysyl-D-alanyl-D-alanine + Undecaprenyl-diphospho-N-acetylmuramoyl--N-acetylglucosamine-L-ala-D-glu-meso-2-6-diaminopimeloyl-D-ala-D-ala + 4 ATP + H2O => generic peptidoglycan (mass) + Bactoprenyl diphosphate + 0.5 D-Alanine + 4 ADP + 4 Phosphate | cytosol | - | - | -
myristoyl-glycerol-3-phosphate O-acyltransferase | Glycerol-3-phosphate + Myristoyl-CoA <=> CoA + 1-tetradecanoyl-sn-glycerol 3-phosphate | cytosol | 2.3.1.15 | - | -
myristoyl-UDP-glucosyltransferase (monoglucosyl) | UDP-glucose + 1,2-Diacyl-sn-glycerol ditetradecanoyl <=> UDP + Monoglucosyl-1,2 dimyristoylglycerol | cytosol | - | - | -
myristoyl-UDP-glucosyltransferase (diglucosyl) | UDP-glucose + Monoglucosyl-1,2 dimyristoylglycerol <=> UDP + Diglucosyl-1,2 dimyristoylglycerol | cytosol | - | - | -
palmitoyl-UDP-glucosyltransferase (monoglucosyl) | UDP-glucose + 1,2-Diacyl-sn-glycerol dihexadecanoyl <=> UDP + Monoglucosyl-1,2 dipalmitoylglycerol | cytosol | - | - | -
palmitoyl-UDP-glucosyltransferase (diglucosyl) | Monoglucosyl-1,2 dipalmitoylglycerol + UDP-glucose <=> Diglucosyl-1,2 dipalmitoylglycerol + UDP | cytosol | - | - | -
rxn41598_c | 40 H2O + 40 ATP + N2 + 12 Reduced-ferredoxins <=> 40 ADP + 40 Phosphate + 2 NH3 + 26 H+ + 3 H2 + 12 Oxidized-ferredoxins | cytosol | 1.18.6.2 | - | -
nitrogenase | 8 ferredoxin (reduced) 2[4Fe-4S] + 32 H2O + 32 ATP + N2 <=> 8 ferredoxin (oxidized) 2[4Fe-4S] + 32 ADP + 32 Phosphate + 2 NH3 + 22 H+ + H2 | cytosol | - | - | -
indolepyruvate ferredoxin oxidoreductase (phenylpyvurate) | CoA + Phenylpyruvate + 2 ferredoxin (oxidized) 2[4Fe-4S] <=> CO2 + H+ + Phenylacetyl-CoA + 2 ferredoxin (reduced) 2[4Fe-4S] | cytosol | - | - | -